One subsystem of Path2Models BMID000000140916, a genome-scale metabolic model of Pyrococcus kodakaraensis (strain ATCC BAA-918 / JCM 12380 / KOD1): 24 reactions and 48 genes.
The model assigns no subsystems; reactions are grouped by the KEGG pathway of their KEGG reaction, so a group may be only a fragment of its pathway. Arrows are two-way because the pipeline did not curate directions.

1. D-fructose-1,6-bisphosphate D-glyceraldehyde-3-phosphate-lyase (glycerone-phosphate-forming), EC 4.1.2.13
   D-fructofuranose 1,6-bisphosphate(4-) ⇌ D-glyceraldehyde 3-phosphate + glycerone phosphate  (intracellular)
   Genes: fba or fbp or MetaCyc_GH72_1002_MONOMER

2. D-Fructose-1,6-bisphosphate 1-phosphohydrolase, EC 3.1.3.11
   H2O + D-fructofuranose 1,6-bisphosphate(4-) ⇌ beta-D-fructofuranose 6-phosphate(2-) + phosphate  (intracellular)
   Genes: fbp or pfkC or TK_RS05455 or MetaCyc_GH72_800_MONOMER or MetaCyc_GH72_2209_MONOMER

3. D-arabino-hex-3-ulose-6-phosphate isomerase, EC 5.3.1.27
   beta-D-fructofuranose 6-phosphate(2-) ⇌ D-arabino-hex-3-ulose 6-phosphate(2-)  (intracellular)
   Genes: hxlAB

4. D-arabino-hex-3-ulose-6-phosphate formaldehyde-lyase (D-ribulose-5-phosphate-forming), EC 4.1.2.-, 4.1.2.43
   D-ribulose 5-phosphate(2-) + formaldehyde ⇌ D-arabino-hex-3-ulose 6-phosphate(2-)  (intracellular)
   Genes: hxlAB or MetaCyc_GH72_483_MONOMER

5. ATP:D-fructose-6-phosphate 1-phosphotransferase, EC 2.7.1.11
   H(+) + D-fructofuranose 1,6-bisphosphate(4-) + ADP ⇌ ATP + beta-D-fructofuranose 6-phosphate(2-)  (intracellular)
   Genes: pfkC or TK_RS05455 or fbp

6. O-phospho-L-serine phosphohydrolase, EC 3.1.3.2, 3.1.3.26, 3.1.3.3, 3.1.3.8
   H2O + O-phospho-L-serine ⇌ L-serine + phosphate  (intracellular)
   Genes: TK_RS00270 or MetaCyc_GH72_53_MONOMER

7. 5,10-Methylenetetrahydrofolate:glycine hydroxymethyltransferase, EC 2.1.2.1
   (6R)-5,10-methylenetetrahydrofolate + H2O + glycine ⇌ L-serine + (6S)-5,6,7,8-tetrahydrofolate  (intracellular)
   Genes: glyA or gcvT or MetaCyc_GH72_538_MONOMER

8. 5,10-methylenetetrahydromethanopterin:glycine hydroxymethyltransferase, EC 2.1.2.-, 2.1.2.1
   H2O + glycine + 5,10-methylenetetrahydromethanopterin(3-) ⇌ L-serine + 5,6,7,8-tetrahydromethanopterin(3-)  (intracellular)
   Genes: glyA

9. L-Serine:glyoxylate aminotransferase, EC 2.6.1.45
   L-serine + glyoxylate ⇌ glycine + 3-hydroxypyruvate  (intracellular)
   Genes: glyA

10. D-Glycerate:NAD+ 2-oxidoreductase, EC 1.1.1.26, 1.1.1.29, 1.1.1.79, 1.1.1.81
   H(+) + NADH(2-) + 3-hydroxypyruvate ⇌ D-glycerate + NAD(+)  (intracellular)
   Genes: gyaR

11. ATP:(R)-glycerate 2-phosphotransferase, EC 2.7.1.165, 2.7.1.31
   H(+) + 2-phospho-D-glycerate + ADP ⇌ D-glycerate + ATP  (intracellular)
   Genes: MetaCyc_GH72_1051_MONOMER or MetaCyc_GH72_1930_MONOMER

12. 3-Phospho-D-glycerate:NAD+ 2-oxidoreductase, EC 1.1.1.95
   H(+) + NADH(2-) + 3-phospho-hydroxypyruvate ⇌ 3-phospho-D-glycerate + NAD(+)  (intracellular)
   Genes: TK_RS02715 or TK_RS09860 or MetaCyc_GH72_2008_MONOMER

13. 2-Phospho-D-glycerate 2,3-phosphomutase, EC 5.4.2.1, 5.4.2.4
   3-phospho-D-glycerate ⇌ 2-phospho-D-glycerate  (intracellular)
   Genes: TK_RS04270 or MetaCyc_GH72_879_MONOMER

14. 2-phospho-D-glycerate hydro-lyase (phosphoenolpyruvate-forming), EC 4.2.1.11
   H2O + phosphoenolpyruvate ⇌ 2-phospho-D-glycerate  (intracellular)
   Genes: TK_RS07465 or eno or MetaCyc_GH72_2148_MONOMER

15. Formate:NAD+ oxidoreductase, EC 1.2.1.2
   formate + NAD(+) ⇌ NADH(2-) + CO(2)  (intracellular)
   Genes: fdhF or fdhF or TK_RS10410 or MetaCyc_GH72_216_MONOMER or MetaCyc_GH72_2118_MONOMER

16. pyruvate:ferredoxin 2-oxidoreductase (CoA-acetylating), EC 1.2.7.-, 1.2.7.1
   H(+) + CO(2) + reduced ferredoxin + acetyl-CoA(4-) ⇌ CoA + oxidized ferredoxin + pyruvate  (intracellular)
   Genes: porD or porA or porB or hypD or MetaCyc_GH72_2026_MONOMER or MetaCyc_GH72_2020_MONOMER or MetaCyc_GH72_2024_MONOMER or MetaCyc_GH72_2025_MONOMER

17. ATP:pyruvate,water phosphotransferase, EC 2.7.9.2
   H2O + pyruvate + ATP ⇌ 2 H(+) + AMP + phosphoenolpyruvate + phosphate  (intracellular)
   Genes: ppsA or pyk or MetaCyc_GH72_202_MONOMER or MetaCyc_GH72_1312_MONOMER

18. phosphate:oxaloacetate carboxy-lyase (adding phosphate;phosphoenolpyruvate-forming), EC 4.1.1.31
   H(+) + oxaloacetate + phosphate ⇌ CO(2) + H2O + phosphoenolpyruvate  (intracellular)
   Genes: TK_RS06975

19. formate:NADP+ oxidoreductase, EC 1.2.1.2, 1.2.1.43
   formate + NADP(+) ⇌ CO(2) + NADPH  (intracellular)
   Genes: fdhF or fdhF or TK_RS10410 or MetaCyc_GH72_216_MONOMER or MetaCyc_GH72_2118_MONOMER

20. (S)-malate:NAD+ oxidoreductase, EC 1.1.1.299, 1.1.1.37, 1.1.1.38
   H(+) + NADH(2-) + oxaloacetate ⇌ NAD(+) + (S)-malate  (intracellular)

21. 3-Phosphoserine:2-oxoglutarate aminotransferase, EC 2.6.1.52
   2-oxoglutarate + O-phospho-L-serine ⇌ 3-phospho-hydroxypyruvate + L-glutamate  (intracellular)
   Genes: MetaCyc_GH72_1580_MONOMER

22. ATP:acetate phosphotransferase, EC 2.7.2.1, 2.7.2.15
   acetyl phosphate(2-) + ADP ⇌ acetate + ATP  (intracellular)
   Genes: MetaCyc_GH72_209_MONOMER

23. Acetate:CoA ligase (AMP-forming), EC 6.2.1.1
   diphosphate(3-) + AMP + acetyl-CoA(4-) ⇌ CoA + acetate + ATP  (intracellular)
   Genes: TK_RS02295 or acs or MetaCyc_GH72_141_MONOMER or MetaCyc_GH72_956_MONOMER

24. acetyl-CoA:phosphate acetyltransferase, EC 2.3.1.8
   CoA + acetyl phosphate(2-) ⇌ acetyl-CoA(4-) + phosphate  (intracellular)

Subsystem: Methane metabolism